253.52 (emmamglass/ProbioticsAndWomensHealth): Limonene and pinene degradation
Organism: Chryseobacterium indologenes
11 reactions and 13 genes.
The model file names no subsystems; reactions are grouped by the subsystem or pathway that their identifiers have in BiGG, VMH, KEGG or MetaCyc, so a group may be only a fragment of its pathway.
Identifiers like spor:SporoP33_05790 are KEGG genes, often of other species, which seem to stand in for this genome's matching genes.

reaction | equation | compartment | EC | gene rule | PMID
cis-2-Methyl-5-isopropylhexa-2,5-dienoyl-CoA hydro-lyase | cis-2-Methyl-5-isopropylhexa-2,5-dienoyl-CoA + H2O ⇌ 3-Hydroxy-2,6-dimethyl-5-methylene-heptanoyl-CoA | cytosol | 4.2.1.17 | spor:SporoP33_05790 or ngv:CDO52_07320 | -
trans-2-Methyl-5-isopropylhexa-2,5-dienoyl-CoA hydro-lyase | trans-2-Methyl-5-isopropylhexa-2,5-dienoyl-CoA + H2O ⇌ 3-Hydroxy-2,6-dimethyl-5-methylene-heptanoyl-CoA | cytosol | 4.2.1.17 | spor:SporoP33_05790 or ngv:CDO52_07320 | -
limonene,NADPH:oxygen oxidoreductase | (+)-Limonene + NADPH + O2 + H+ → Limonene oxide + H2O + NADP | cytosol | 1.14.13.107 | mxe:MYXE_24370 or src:M271_44285 or spkc:KC8_08220 or req:REQ_44050 | -
(S)-limonene,NADH:oxygen oxidoreductase | Limonene + NADH + O2 + H+ → (4S)-Limonene-1,2-epoxide + H2O + NAD | cytosol | 1.14.13.107 | mxe:MYXE_24370 or src:M271_44285 or spkc:KC8_08220 or req:REQ_44050 | -
Limonene 1,2-Monooxygenase | NADH + O2 + H+ + (+)-Limonene → H2O + NAD + Limonene oxide | cytosol | 1.14.13.107 | mxe:MYXE_24370 or src:M271_44285 or spkc:KC8_08220 or req:REQ_44050 | -
(S)-limonene,NADPH:oxygen oxidoreductase | NADPH + O2 + H+ + Limonene → H2O + NADP + (4S)-Limonene-1,2-epoxide | cytosol | 1.14.13.107 | mxe:MYXE_24370 or src:M271_44285 or spkc:KC8_08220 or req:REQ_44050 | -
Perillyl-alcohol:NAD+ oxidoreductase | Perillyl alcohol + NAD ⇌ Perillaldehyde + NADH + H+ | cytosol | 1.1.1.144 | ag:AAC25032 | -
Aldehyde:NAD+ oxidoreductase | Perillaldehyde + H2O + NAD ⇌ Perillic acid + NADH + 2 H+ | cytosol | 1.2.1.3 | bme:BMEII0141 or sld:T261_0279 or cio:CEQ15_07790 or cio:CEQ15_05775 | -
limonene-1,2-epoxide hydrolase | (1R,2R,4S)-1-methyl-4-(prop-1-en-2-yl)cyclohexane-1,2-diol → H2O + (4S)-Limonene-1,2-epoxide | cytosol | 3.3.2.8 | mnv:MNVI_14970 | -
limonene-1,2-epoxide hydrolase | Limonene-1,2-diol → Limonene oxide + H2O | cytosol | 3.3.2.8 | mnv:MNVI_14970 | -
4-isopropenyl-7-methyloxepan-2-one lactonohydrolase | (4S,7R)-4-Isopropenyl-7-methyl-2-oxo-oxepanone + H2O → (3S)-6-Hydroxy-3-isopropenyl-heptanoate + H+ | cytosol | 3.1.1.83 | gsn:YC6258_00636 | -

Genes: bme:BMEII0141, sld:T261_0279, cio:CEQ15_07790, cio:CEQ15_05775, spor:SporoP33_05790, ngv:CDO52_07320, mxe:MYXE_24370, src:M271_44285, spkc:KC8_08220, req:REQ_44050, ag:AAC25032, mnv:MNVI_14970, gsn:YC6258_00636